# Cardiolipin Biosynthesis CL(18:1(9Z)/20:5(5Z,8Z,11Z,14Z,17Z)/16:0/18:0) (SMP0293171, PW298796)

Organism: Mus musculus
Category: Metabolite Pathway / Metabolic
Propagated by homology from PW217425

## Summary
Cardiolipin (CL) is an important component of the inner mitochondrial membrane where it constitutes about 20% of the total lipid composition. It is essential for the optimal function of numerous enzymes that are involved in mitochondrial energy metabolism (Wikipedia). Cardiolipin biosynthesis occurs mainly in the mitochondria, but there also exists an alternative synthesis route for CDP-diacylglycerol that takes place in the endoplasmic reticulum. This second route may supplement this pathway. All membrane-localized enzymes are coloured dark green in the image. First, dihydroxyacetone phosphate (or glycerone phosphate) from glycolysis is used by the cytosolic enzyme glycerol-3-phosphate dehydrogenase [NAD(+)] to synthesize sn-glycerol 3-phosphate. Second, the mitochondrial outer membrane enzyme glycerol-3-phosphate acyltransferase esterifies an acyl-group to the sn-1 position of sn-glycerol 3-phosphate to form 1-acyl-sn-glycerol 3-phosphate (lysophosphatidic acid or LPA). Third, the enzyme 1-acyl-sn-glycerol-3-phosphate acyltransferase converts LPA into phosphatidic acid (PA or 1,2-diacyl-sn-glycerol 3-phosphate) by esterifying an acyl-group to the sn-2 position of the glycerol backbone. PA is then transferred to the inner mitochondrial membrane to continue cardiolipin synthesis. Fourth, magnesium-dependent phosphatidate cytidylyltransferase catalyzes the conversion of PA into CDP-diacylglycerol. Fifth, CDP-diacylglycerol--glycerol-3-phosphate 3-phosphatidyltransferase synthesizes phosphatidylglycerophosphate (PGP). Sixth, phosphatidylglycerophosphatase and protein-tyrosine phosphatase dephosphorylates PGP to form phosphatidylglycerol (PG). Last, cardiolipin synthase catalyzes the synthesis of cardiolipin by transferring a phosphatidyl group from a second CDP-diacylglycerol to PG. It requires a divalent metal cation cofactor.

## Reactions among these elements
1. Dihydroxyacetone phosphate + NADH => Glycerol 3-phosphate + NAD; catalyst: Glycerol-3-phosphate dehydrogenase [NAD(+)], cytoplasmic (Gpd1)
2. CDP-DG(18:1(9Z)/20:5(5Z,8Z,11Z,14Z,17Z)) + Glycerol 3-phosphate => PGP(18:1(9Z)/20:5(5Z,8Z,11Z,14Z,17Z)) + Cytidine monophosphate; catalyst: CDP-diacylglycerol--glycerol-3-phosphate 3-phosphatidyltransferase, mitochondrial
3. Oleoyl-CoA + Glycerol 3-phosphate => Coenzyme A + LysoPA(18:1(9Z)/0:0); catalyst: Glycerol-3-phosphate acyltransferase (Gpam), glycerol-3-phosphate acyltransferase
4. LysoPA(18:1(9Z)/0:0) + Eicosapentaenoyl-CoA => Coenzyme A + PA(18:1(9Z)/20:5(5Z,8Z,11Z,14Z,17Z)); catalyst: 1-Acyl-sn-glycerol-3-phosphate acyltransferase epsilon

## Proteins
Glycerol-3-phosphate dehydrogenase [NAD(+)], cytoplasmic (Gpd1, P13707); Glycerol-3-phosphate dehydrogenase [NAD(+)], cytoplasmic (Gpd1, Q5DTS5); 1-Acyl-sn-glycerol-3-phosphate acyltransferase epsilon (Agpat5, Q9D1E8); 1-acyl-sn-glycerol-3-phosphate acyltransferase epsilon (Agpat5, Q8CGN6); Phosphatidate cytidylyltransferase 2 (Cds2, Q99L43); Phosphatidate cytidylyltransferase 2 (Cds2, Q6NSU1); CDP-diacylglycerol--glycerol-3-phosphate 3-phosphatidyltransferase, mitochondrial (Pgs1, Q8BHF7); CDP-diacylglycerol--glycerol-3-phosphate 3-phosphatidyltransferase, mitochondrial (Pgs1, Q8R4R7); Phosphatidylglycerophosphatase and protein-tyrosine phosphatase 1 (Ptpmt1, Q66GT5); Phosphatidylglycerophosphatase and protein-tyrosine phosphatase 1 (Ptpmt1, Q9D622); Glycerol-3-phosphate acyltransferase; Cardiolipin synthase

## Genes in the diagram
Gpam, Crls1

## Metabolites
CDP-DG(16:0/18:0); CDP-DG(18:1(9Z)/20:5(5Z,8Z,11Z,14Z,17Z)); Coenzyme A; Cytidine monophosphate; Cytidine triphosphate; Dihydroxyacetone phosphate; Eicosapentaenoyl-CoA; Glycerol 3-phosphate; Hydrogen Ion; LysoPA(18:1(9Z)/0:0); NAD; NADH; Oleoyl-CoA; PA(18:1(9Z)/20:5(5Z,8Z,11Z,14Z,17Z)); PG(16:0/16:0); PGP(18:1(9Z)/20:5(5Z,8Z,11Z,14Z,17Z)); Phosphate; Pyrophosphate; Water

## References
PMID 3027100, PMID 3755721, PMID 3015943, PMID 1721057, PMID 16682971, PMID 16141072